A KEGG organism pathway
Organism: Pseudomonas bubulae (Prokaryotes > Bacteria > other Gammaproteobacteria > Pseudomonas)
Derived from the reference map by orthology, which does not show that the pathway is active here.
Only part of this genome's gene assignments is listed here. (part 6 of 6)

Further reactions:
- 5-Dehydro-4-deoxy-D-glucarate <=> 2,5-Dioxopentanoate. 5-Dehydro-4-deoxy-D-glucarate <=> 2,5-Dioxopentanoate + H2O + CO2 (R02279, EC 4.2.1.41). Catalysed by 5-dehydro-4-deoxyglucarate dehydratase: kdgD (V6B39_00680).
- D-Glucarate <=> 2-Dehydro-3-deoxy-D-glucarate. D-Glucarate <=> 2-Dehydro-3-deoxy-D-glucarate + H2O (R08056, EC 4.2.1.40). Catalysed by glucarate dehydratase: gudD.
- Toluate <=> cis-1,2-Dihydroxy-4-methylcyclohexa-3,5-diene-1-carboxylate. Toluate + Oxygen + NADPH + H+ <=> cis-1,2-Dihydroxy-4-methylcyclohexa-3,5-diene-1-carboxylate + NADP+ (R05291, EC 1.14.12.-). Catalysed by benzoate/toluate 1,2-dioxygenase subunit alpha: benA; benzoate/toluate 1,2-dioxygenase subunit beta: benB.
- (Indol-3-yl)acetamide <=> Indole-3-acetate. (Indol-3-yl)acetamide + H2O <=> Indole-3-acetate + Ammonia (R03096, EC 3.5.1.4). Catalysed by amidase: V6B39_14020.
- 4-Hydroxybenzoyl-CoA <=> 4-Hydroxybenzoate. 4-Hydroxybenzoyl-CoA + H2O <=> 4-Hydroxybenzoate + CoA (R01301, EC 3.1.2.23). Catalysed by 4-hydroxybenzoyl-CoA thioesterase: ybgC (V6B39_20660).
- 3-Hydroxyanthranilate <=> Cinnavalininate. 2 3-Hydroxyanthranilate + 4 Oxygen <=> Cinnavalininate + 2 Superoxide + 2 Hydrogen peroxide + 2 H+ (R02670, EC 1.11.1.6). Catalysed by catalase: katE (V6B39_04585), V6B39_06545, katB (V6B39_07630).
- Nicotinate D-ribonucleotide <=> Nicotinate. Nicotinate D-ribonucleotide + Diphosphate + ADP + Orthophosphate <=> Nicotinate + 5-Phospho-alpha-D-ribose 1-diphosphate + ATP + H2O + H+ (R01724, EC 6.3.4.21). Catalysed by nicotinate phosphoribosyltransferase: pncB (V6B39_01550).
- Nicotinate D-ribonucleotide <=> Deamino-NAD+. Deamino-NAD+ + H2O <=> AMP + Nicotinate D-ribonucleotide (R03004, EC 3.6.1.22, 3.6.1.9). Catalysed by NAD+ diphosphatase: nudC (V6B39_19930); nucleoside triphosphate diphosphatase: mazG.
- Nicotinate D-ribonucleotide <=> Nicotinate D-ribonucleoside. Nicotinate D-ribonucleotide + H2O <=> Nicotinate D-ribonucleoside + Orthophosphate (R03346, EC 3.1.3.5). Catalysed by 5'-nucleotidase: V6B39_11465; 5'/3'-nucleotidase: surE.
- NAD+ <=> NADP+. NADPH + NAD+ <=> NADP+ + NADH (R00112, EC 1.6.1.1). Catalysed by NAD(P) transhydrogenase: sthA (V6B39_11135).
- NAD+ <=> NADP+. NADPH + NAD+ + H+ <=> NADP+ + NADH + H+ (R13176, EC 7.1.1.1). Catalysed by proton-translocating NAD(P)+ transhydrogenase subunit beta: V6B39_03520.
- dGDP <=> dGTP. dGTP + Pyruvate <=> dGDP + Phosphoenolpyruvate (R01858, EC 2.7.1.40). Catalysed by pyruvate kinase: pyk.
- dGDP <=> dGMP. ATP + dGMP <=> ADP + dGDP (R02090, EC 2.7.4.8). Catalysed by guanylate kinase: gmk.
- dCDP <=> dCMP. ATP + dCMP <=> ADP + dCDP (R01665, EC 2.7.4.25). Catalysed by CMP/dCMP kinase: cmk.
- L-Alanine <=> D-Alanine (R00401, EC 5.1.1.1). Catalysed by alanine racemase: alr (V6B39_04905).
- (1R,6S)-1,6-Dihydroxycyclohexa-2,4-diene-1-carboxylate <=> Benzoate. Benzoate + NADPH + H+ + Oxygen <=> (1R,6S)-1,6-Dihydroxycyclohexa-2,4-diene-1-carboxylate + NADP+ (R05622, EC 1.14.12.10). Catalysed by benzoate/toluate 1,2-dioxygenase subunit alpha: benA; benzoate/toluate 1,2-dioxygenase subunit beta: benB.
- L-Citrulline <=> L-Arginine. L-Arginine + H2O <=> L-Citrulline + Ammonia (R00552, EC 3.5.3.6). Catalysed by arginine deiminase: arcA (V6B39_21565).
- 4-Guanidinobutanamide <=> 4-Guanidinobutanoate. 4-Guanidinobutanamide + H2O <=> 4-Guanidinobutanoate + Ammonia (R03180, EC 3.5.1.4). Catalysed by amidase: V6B39_14020.
- 4-Guanidinobutanoate <=> 4-Aminobutanoate. 4-Guanidinobutanoate + H2O <=> 4-Aminobutanoate + Urea (R01990, EC 3.5.3.7). Catalysed by guanidinobutyrase: speB (V6B39_19575).
- L-Arginine <=> D-Arginine (R00567, EC 5.1.1.10). Catalysed by amino-acid racemase: alr.
- Indole <=> L-Tryptophan. L-Serine + Indole <=> L-Tryptophan + H2O (R00674, EC 4.2.1.20). Catalysed by tryptophan synthase alpha chain: trpA.
- Pyridoxal phosphate <=> Pyridoxamine phosphate. Pyridoxamine phosphate + H2O + Oxygen <=> Pyridoxal phosphate + Ammonia + Hydrogen peroxide (R00277, EC 1.4.3.5). Catalysed by pyridoxamine 5'-phosphate oxidase: pdxH.
- Pyridoxamine phosphate <=> Pyridoxamine. ATP + Pyridoxamine <=> ADP + Pyridoxamine phosphate (R02493, EC 2.7.1.35). Catalysed by pyridoxine kinase: pdxY.
- O-Phospho-L-serine <=> L-Cysteine. O-Phospho-L-serine + Hydrogen sulfide <=> L-Cysteine + Orthophosphate (R07274, EC 2.5.1.47). Catalysed by cysteine synthase: cysK.
- dTTP <=> dTMP. dTTP + H2O <=> dTMP + Diphosphate (R11323, EC 3.6.1.9). Catalysed by nucleoside triphosphate diphosphatase: mazG.
- dTMP <=> Thymine. dTMP + H2O <=> Thymine + 2-Deoxy-D-ribose 1-phosphate (R12956, EC 3.2.2.10). Catalysed by pyrimidine/purine-5'-nucleotide nucleosidase: ppnN.
- Thymidine <=> dTMP. dTMP + H2O <=> Thymidine + Orthophosphate (R01569, EC 3.1.3.5). Catalysed by 5'-nucleotidase: V6B39_11465; 5'/3'-nucleotidase: surE.
- 7,8-Diaminononanoate <=> 8-Amino-7-(carboxyamino)nonanoate. 7,8-Diaminononanoate + CO2 <=> 8-Amino-7-(carboxyamino)nonanoate (R12933, EC 6.3.3.3). Catalysed by dethiobiotin synthetase: bioD.
- 3-Hydroxypimeloyl-CoA <=> 3-Oxopimeloyl-CoA. 3-Hydroxypimeloyl-CoA + NAD+ <=> 3-Oxopimeloyl-CoA + NADH + H+ (R05305, EC 1.1.1.35). Catalysed by 3-hydroxyacyl-CoA dehydrogenase / enoyl-CoA hydratase / 3-hydroxybutyryl-CoA epimerase / enoyl-CoA isomerase: fadB.
- Biotin <=> Biotinyl-5'-AMP. ATP + Biotin <=> Diphosphate + Biotinyl-5'-AMP (R01074, EC 6.3.4.15). Catalysed by BirA family transcriptional regulator, biotin operon repressor / biotin---[acetyl-CoA-carboxylase] ligase: birA (V6B39_06310).
- Biotinyl-5'-AMP <=> Holo-[carboxylase]. Biotinyl-5'-AMP + Apo-[carboxylase] <=> AMP + Holo-[carboxylase] (R05145, EC 6.3.4.15). Catalysed by BirA family transcriptional regulator, biotin operon repressor / biotin---[acetyl-CoA-carboxylase] ligase: birA.
- Maltose <=> D-Glucose. Amylose + n D-Glucose <=> n Maltose (R05196, EC 2.4.1.25). Catalysed by 4-alpha-glucanotransferase: malQ.
- Tetrahydrobiopterin <=> 4a-Hydroxytetrahydrobiopterin. L-Phenylalanine + Tetrahydrobiopterin + Oxygen <=> L-Tyrosine + 4a-Hydroxytetrahydrobiopterin (R07211, EC 1.14.16.1). Catalysed by phenylalanine-4-hydroxylase: phhA.
- O-Acetyl-L-serine <=> S-Sulfo-L-cysteine. O-Acetyl-L-serine + Thiosulfate <=> S-Sulfo-L-cysteine + Acetate (R03132, EC 2.5.1.144). Catalysed by S-sulfo-L-cysteine synthase (O-acetyl-L-serine-dependent): cysM (V6B39_10025).
- Naringenin <=> Naringenin 7-O-beta-D-glucoside. Naringenin 7-O-beta-D-glucoside + H2O <=> Naringenin + beta-D-Glucose (R13081, EC 3.2.1.21). Catalysed by beta-glucosidase: bglX.
- (S)-4-Hydroxymandelonitrile <=> Dhurrin. Dhurrin + H2O <=> (S)-4-Hydroxymandelonitrile + beta-D-Glucose (R10035, EC 3.2.1.21). Catalysed by beta-glucosidase: bglX.
- Reduced FMN <=> FMN. Reduced FMN + NADP+ <=> FMN + NADPH + H+ (R05706, EC 1.5.1.38). Catalysed by FMN reductase: ssuE.
- Reduced FMN <=> Dimethylbenzimidazole. Reduced FMN + Oxygen <=> Dimethylbenzimidazole + D-Erythrose 4-phosphate + H2O (R09083, EC 1.13.11.79). Catalysed by 5,6-dimethylbenzimidazole synthase: bluB (V6B39_10110).
- Reduced FMN <=> Prenylated FMNH2. Dimethylallyl phosphate + Reduced FMN <=> Prenylated FMNH2 + Orthophosphate (R11225, EC 2.5.1.129). Catalysed by flavin prenyltransferase: ubiX.
- Formaldehyde <=> Formate. Formaldehyde + NAD+ + H2O <=> Formate + NADH + H+ (R00604, EC 1.2.1.46). Catalysed by glutathione-independent formaldehyde dehydrogenase: fdhA (V6B39_05555).
- S-Formylglutathione <=> Formate. S-Formylglutathione + H2O <=> Formate + Glutathione (R00527, EC 3.1.2.12). Catalysed by S-formylglutathione hydrolase: fghA (V6B39_21815).
- Molybdoenzyme molybdenum cofactor <=> Guanylyl molybdenum cofactor. Molybdoenzyme molybdenum cofactor + GTP <=> Guanylyl molybdenum cofactor + Diphosphate (R11581, EC 2.7.7.77). Catalysed by molybdenum cofactor guanylyltransferase: mobA (V6B39_11000).
- 5-Oxoproline <=> L-Glutamate. ATP + 5-Oxoproline + 2 H2O <=> ADP + Orthophosphate + L-Glutamate (R00251, EC 3.5.2.9). Catalysed by 5-oxoprolinase (ATP-hydrolysing) subunit B: V6B39_19740.
- Propanoate <=> Propanoyl-CoA. ATP + Propanoate + CoA <=> AMP + Diphosphate + Propanoyl-CoA (R00925, EC 6.2.1.1). Catalysed by acetyl-CoA synthetase: V6B39_17170.
- myo-Inositol 4-phosphate <=> myo-Inositol. myo-Inositol 4-phosphate + H2O <=> myo-Inositol + Orthophosphate (R01186, EC 3.1.3.25). Catalysed by myo-inositol-1(or 4)-monophosphatase: suhB.
- Agmatine <=> N-Carbamoylputrescine. Agmatine + H2O <=> N-Carbamoylputrescine + Ammonia (R01416, EC 3.5.3.12). Catalysed by agmatine deiminase: aguA (V6B39_02925).
- Creatinine <=> N-Methylhydantoin. Creatinine + H2O <=> N-Methylhydantoin + Ammonia (R02922, EC 3.5.4.21). Catalysed by cytosine/creatinine deaminase: V6B39_17845.
- L-Glutamate 5-semialdehyde <=> L-Glutamate. L-Glutamate 5-semialdehyde + NAD+ + H2O <=> L-Glutamate + NADH + H+ (R00245, EC 1.2.1.88). Catalysed by RHH-type transcriptional regulator, proline utilization regulon repressor / proline dehydrogenase / delta 1-pyrroline-5-carboxylate dehydrogenase: putA.
- 3'-Phosphoadenylyl sulfate <=> Adenylyl sulfate. 3'-Phosphoadenylyl sulfate + H2O <=> Adenylyl sulfate + Orthophosphate (R00508, EC 3.1.3.7). Catalysed by 3'(2'), 5'-bisphosphate nucleotidase: cysQ (V6B39_02955).
- sn-Glycerol 3-phosphate <=> Glycerol. ATP + Glycerol <=> ADP + sn-Glycerol 3-phosphate (R00847, EC 2.7.1.30). Catalysed by glycerol kinase: glpK (V6B39_09170).
- sn-Glycerol 3-phosphate <=> Glycerone phosphate. sn-Glycerol 3-phosphate + FAD <=> Glycerone phosphate + FADH2 (R00848, EC 1.1.5.3). Catalysed by glycerol-3-phosphate dehydrogenase: glpD (V6B39_09160).
- sn-Glycerol 3-phosphate <=> 1-Acyl-sn-glycerol 3-phosphate. Acyl phosphate + sn-Glycerol 3-phosphate <=> 1-Acyl-sn-glycerol 3-phosphate + Orthophosphate (R12241, EC 2.3.1.275). Catalysed by acyl phosphate:glycerol-3-phosphate acyltransferase: plsY (V6B39_06090).
- Phytic acid <=> Inositol 1,2,3,5,6-pentakisphosphate. Phytic acid + H2O <=> Inositol 1,2,3,5,6-pentakisphosphate + Orthophosphate (R03372, EC 3.1.3.26). Catalysed by 4-phytase / acid phosphatase: V6B39_21030.
- Ethanolamine <=> Acetaldehyde. Ethanolamine <=> Acetaldehyde + Ammonia (R00749, EC 4.3.1.7). Catalysed by ethanolamine ammonia-lyase small subunit: eutC (V6B39_06910).
- CDP-diacylglycerol <=> Phosphatidylglycerophosphate. CDP-diacylglycerol + sn-Glycerol 3-phosphate <=> CMP + Phosphatidylglycerophosphate (R01801, EC 2.7.8.5). Catalysed by CDP-diacylglycerol---glycerol-3-phosphate 3-phosphatidyltransferase: pgsA (V6B39_17095).
- Cardiolipin <=> Phosphatidylglycerol. Phosphatidylglycerol + Phosphatidylethanolamine <=> Cardiolipin + Ethanolamine (R11062, EC 2.7.8.-). Catalysed by cardiolipin synthase C: V6B39_04865.
- D-Glucose 6-phosphate <=> D-Fructose 6-phosphate (R00771, EC 5.3.1.9). Catalysed by glucose-6-phosphate isomerase: pgi.
- Glutathione <=> Cys-Gly. Glutathione + H2O <=> Cys-Gly + L-Glutamate (R00494, EC 3.4.19.13). Catalysed by gamma-glutamyltranspeptidase / glutathione hydrolase: V6B39_22125.
- Cys-Gly <=> Glycine + L-Cysteine. Cys-Gly + H2O <=> L-Cysteine + Glycine (R00899, EC 3.4.11.2). Catalysed by aminopeptidase N: pepN (V6B39_14785).
- Glutathione <=> (5-L-Glutamyl)-L-amino acid. Glutathione + L-Amino acid <=> Cys-Gly + (5-L-Glutamyl)-L-amino acid (R01262, EC 2.3.2.2). Catalysed by gamma-glutamyltranspeptidase / glutathione hydrolase: V6B39_22125.
- R-S-Glutathione <=> R-S-Cysteinylglycine. R-S-Glutathione + H2O <=> R-S-Cysteinylglycine + L-Glutamate (R03916, EC 2.3.2.2). Catalysed by gamma-glutamyltranspeptidase / glutathione hydrolase: V6B39_22125.
- R-S-Cysteinylglycine <=> S-Substituted L-cysteine. R-S-Cysteinylglycine + H2O <=> S-Substituted L-cysteine + Glycine (R04951, EC 3.4.11.2). Catalysed by aminopeptidase N: pepN.
- Glutathione disulfide <=> Glutathione. 2 Glutathione + NADP+ <=> Glutathione disulfide + NADPH + H+ (R00115, EC 1.8.1.7). Catalysed by glutathione reductase (NADPH): gorA (V6B39_16200).
- Peptide <=> L-Proline. Peptide + H2O <=> L-Proline + Peptide (R00135, EC 3.4.11.5). Catalysed by proline iminopeptidase: pip (V6B39_02445).
- L-Asparagine <=> L-Aspartate. L-Asparagine + H2O <=> L-Aspartate + Ammonia (R00485, EC 3.5.1.1). Catalysed by L-asparaginase: V6B39_08275; L-asparaginase / beta-aspartyl-peptidase: V6B39_14050.
- ITP <=> IMP. ITP + H2O <=> IMP + Diphosphate (R00720, EC 3.6.1.66). Catalysed by XTP/dITP diphosphohydrolase: rdgB; nucleoside triphosphate diphosphatase: mazG.
- ITP <=> IDP. ATP + IDP <=> ADP + ITP (R00722, EC 2.7.4.6). Catalysed by nucleoside-diphosphate kinase: ndk.
- D-Ribose <=> D-Ribose 5-phosphate. ATP + D-Ribose <=> ADP + D-Ribose 5-phosphate (R01051, EC 2.7.1.15). Catalysed by ribokinase: rbsK (V6B39_18500).
- ADP-ribose <=> D-Ribose 5-phosphate. ADP-ribose + H2O <=> AMP + D-Ribose 5-phosphate (R01054, EC 3.6.1.13, 3.6.1.-). Catalysed by ADP-ribose diphosphatase: V6B39_01815; ADP compounds hydrolase: nudE (V6B39_02960).
- 2-Oxosuccinamate <=> Oxaloacetate. 2-Oxosuccinamate + H2O <=> Oxaloacetate + Ammonia (R00348, EC 3.5.1.3). Catalysed by omega-amidase: V6B39_08855.
- Acyl-[acyl-carrier protein] <=> trans-2,3-Dehydroacyl-[acyl-carrier protein]. Acyl-[acyl-carrier protein] + NADP+ <=> trans-2,3-Dehydroacyl-[acyl-carrier protein] + NADPH + H+ (R01404, EC 1.3.1.10). Catalysed by enoyl-[acyl-carrier protein] reductase I: fabI.
- 5-Methylcytosine <=> Thymine. 5-Methylcytosine + H2O <=> Thymine + Ammonia (R01411, EC 3.5.4.1). Catalysed by cytosine/creatinine deaminase: V6B39_17845.
- Cob(I)alamin <=> Cobamide coenzyme. ATP + Cob(I)alamin <=> Triphosphate + Cobamide coenzyme (R01492, EC 2.5.1.17). Catalysed by cob(I)alamin adenosyltransferase: cobO.
- Deoxycytidine <=> dCMP. dCMP + H2O <=> Deoxycytidine + Orthophosphate (R01664, EC 3.1.3.5). Catalysed by 5'-nucleotidase: V6B39_11465; 5'/3'-nucleotidase: surE.
- Pyridoxal <=> Pyridoxamine. Pyridoxamine + H2O + Oxygen <=> Pyridoxal + Ammonia + Hydrogen peroxide (R01710, EC 1.4.3.5). Catalysed by pyridoxamine 5'-phosphate oxidase: pdxH.
- Pyridoxal <=> Pyridoxine. Pyridoxine + Oxygen <=> Pyridoxal + Hydrogen peroxide (R01711, EC 1.4.3.5). Catalysed by pyridoxamine 5'-phosphate oxidase: pdxH.
- (R)-S-Lactoylglutathione <=> (R)-Lactate. (R)-S-Lactoylglutathione + H2O <=> Glutathione + (R)-Lactate (R01736, EC 3.1.2.6). Catalysed by hydroxyacylglutathione hydrolase: gloB (V6B39_20230).
- Nicotinamide-beta-riboside <=> Nicotinamide D-ribonucleotide. Nicotinamide D-ribonucleotide + H2O <=> Nicotinamide-beta-riboside + Orthophosphate (R02323, EC 3.1.3.5). Catalysed by 5'-nucleotidase: V6B39_11465; 5'/3'-nucleotidase: surE.
- Nicotinamide D-ribonucleotide <=> NAD+. NAD+ + H2O <=> AMP + Nicotinamide D-ribonucleotide (R00103, EC 3.6.1.22, 3.6.1.9). Catalysed by NAD+ diphosphatase: nudC; nucleoside triphosphate diphosphatase: mazG.
- Nicotinamide D-ribonucleotide <=> NAD+. ATP + Nicotinamide D-ribonucleotide <=> Diphosphate + NAD+ (R00137, EC 2.7.7.18). Catalysed by nicotinate-nucleotide adenylyltransferase: nadD.
- Deoxyuridine <=> dUMP. dUMP + H2O <=> Deoxyuridine + Orthophosphate (R02102, EC 3.1.3.5). Catalysed by 5'-nucleotidase: V6B39_11465; 5'/3'-nucleotidase: surE.
- (R)-S-Lactoylglutathione <=> Methylglyoxal. (R)-S-Lactoylglutathione <=> Glutathione + Methylglyoxal (R02530, EC 4.4.1.5). Catalysed by lactoylglutathione lyase: gloA (V6B39_15390).
- beta-D-Fructose 6-phosphate <=> alpha-D-Glucose 6-phosphate. alpha-D-Glucose 6-phosphate <=> beta-D-Fructose 6-phosphate (R02740, EC 5.3.1.9). Catalysed by glucose-6-phosphate isomerase: pgi.
- 2-Deoxy-D-ribose 5-phosphate <=> Deoxyribose. 2-Deoxy-D-ribose 5-phosphate + ADP <=> Deoxyribose + ATP (R02750, EC 2.7.1.15). Catalysed by ribokinase: rbsK.
- 3-Oxoacyl-[acyl-carrier protein] <=> (3R)-3-Hydroxyacyl-[acyl-carrier protein]. (3R)-3-Hydroxyacyl-[acyl-carrier protein] + NADP+ <=> 3-Oxoacyl-[acyl-carrier protein] + NADPH + H+ (R02767, EC 1.1.1.100). Catalysed by 3-oxoacyl-[acyl-carrier protein] reductase: V6B39_01035, fabG, V6B39_09740.
- (3R)-3-Hydroxyacyl-[acyl-carrier protein] <=> trans-2,3-Dehydroacyl-[acyl-carrier protein]. (3R)-3-Hydroxyacyl-[acyl-carrier protein] <=> trans-2,3-Dehydroacyl-[acyl-carrier protein] + H2O (R10208, EC 4.2.1.59). Catalysed by 3-hydroxyacyl-[acyl-carrier protein] dehydratase / trans-2-decenoyl-[acyl-carrier protein] isomerase: fabA; 3-hydroxyacyl-[acyl-carrier-protein] dehydratase: fabZ.
- UDP-N-acetylmuramoyl-L-alanine <=> UDP-N-acetylmuramoyl-L-alanyl-D-glutamate. ATP + UDP-N-acetylmuramoyl-L-alanine + D-Glutamate <=> ADP + Orthophosphate + UDP-N-acetylmuramoyl-L-alanyl-D-glutamate (R02783, EC 6.3.2.9). Catalysed by UDP-N-acetylmuramoylalanine--D-glutamate ligase: murD (V6B39_08390).
- UDP-N-acetylmuramoyl-L-alanyl-gamma-D-glutamyl-L-lysine <=> UDPMurNAc(oyl-L-Ala-D-gamma-Glu-L-Lys-D-Ala-D-Ala). ATP + UDP-N-acetylmuramoyl-L-alanyl-gamma-D-glutamyl-L-lysine + D-Alanyl-D-alanine <=> ADP + Orthophosphate + UDPMurNAc(oyl-L-Ala-D-gamma-Glu-L-Lys-D-Ala-D-Ala) (R04573, EC 6.3.2.10). Catalysed by UDP-N-acetylmuramoyl-tripeptide--D-alanyl-D-alanine ligase: murF.
- UDPMurNAc(oyl-L-Ala-D-gamma-Glu-L-Lys-D-Ala-D-Ala) <=> MurAc(oyl-L-Ala-D-gamma-Glu-L-Lys-D-Ala-D-Ala)-diphospho-undecaprenol. UDPMurNAc(oyl-L-Ala-D-gamma-Glu-L-Lys-D-Ala-D-Ala) + di-trans,poly-cis-Undecaprenyl phosphate <=> UMP + MurAc(oyl-L-Ala-D-gamma-Glu-L-Lys-D-Ala-D-Ala)-diphospho-undecaprenol (R05629, EC 2.7.8.13). Catalysed by phospho-N-acetylmuramoyl-pentapeptide-transferase: mraY.
- MurAc(oyl-L-Ala-D-gamma-Glu-L-Lys-D-Ala-D-Ala)-diphospho-undecaprenol <=> Undecaprenyl-diphospho-N-acetylmuramoyl-(N-acetylglucosamine)-L-alanyl-gamma-D-glutamyl-L-lysyl-D-alanyl-D-alanine. MurAc(oyl-L-Ala-D-gamma-Glu-L-Lys-D-Ala-D-Ala)-diphospho-undecaprenol + UDP-N-acetyl-alpha-D-glucosamine <=> Undecaprenyl-diphospho-N-acetylmuramoyl-(N-acetylglucosamine)-L-alanyl-gamma-D-glutamyl-L-lysyl-D-alanyl-D-alanine + UDP (R05662, EC 2.4.1.227). Catalysed by UDP-N-acetylglucosamine--N-acetylmuramyl-(pentapeptide) pyrophosphoryl-undecaprenol N-acetylglucosamine transferase: murG.
- XTP <=> Xanthosine 5'-phosphate. XTP + H2O <=> Xanthosine 5'-phosphate + Diphosphate (R02720, EC 3.6.1.66). Catalysed by XTP/dITP diphosphohydrolase: rdgB.
- UDP-N-acetylmuramoyl-L-alanine <=> UDP-N-acetylmuramate. ATP + UDP-N-acetylmuramate + L-Alanine <=> ADP + Orthophosphate + UDP-N-acetylmuramoyl-L-alanine (R03193, EC 6.3.2.8). Catalysed by UDP-N-acetylmuramate--alanine ligase: murC (V6B39_08405).
- 3-Carboxy-cis,cis-muconate <=> 3,4-Dihydroxybenzoate. 3,4-Dihydroxybenzoate + Oxygen <=> 3-Carboxy-cis,cis-muconate (R01631, EC 1.13.11.3). Catalysed by protocatechuate 3,4-dioxygenase, alpha subunit: pcaG (V6B39_07515); protocatechuate 3,4-dioxygenase, beta subunit: pcaH (V6B39_07510).
- 3'-AMP <=> Adenosine. 3'-AMP + H2O <=> Adenosine + Orthophosphate (R01562, EC 3.1.3.6). Catalysed by 5'/3'-nucleotidase: surE.
- 3'-UMP <=> Uridine. 3'-UMP + H2O <=> Uridine + Orthophosphate (R01877, EC 3.1.3.6). Catalysed by 5'/3'-nucleotidase: surE.
- Cyanate <=> Carbamate. Cyanate + H+ + HCO3- <=> CO2 + Carbamate (R03546, EC 4.2.1.104). Catalysed by cyanate lyase: cynS (V6B39_17855).
- Carbamate <=> Carbamoyl phosphate. ATP + Carbamate <=> ADP + Carbamoyl phosphate (R01395, EC 6.3.5.5). Catalysed by carbamoyl-phosphate synthase large subunit: carB; carbamoyl-phosphate synthase small subunit: carA.
- Glutaminyl-tRNA <=> L-Glutamine. ATP + L-Glutamine + tRNA(Gln) <=> AMP + Diphosphate + Glutaminyl-tRNA (R03652, EC 6.1.1.18). Catalysed by glutaminyl-tRNA synthetase: V6B39_20330.
- Phylloquinone <=> Phylloquinol. Phylloquinone + NADH + H+ <=> Phylloquinol + NAD+ (R03816, EC 1.6.5.2). Catalysed by NAD(P)H dehydrogenase (quinone): wrbA.
- Glutaminyl-tRNA <=> L-Glutamyl-tRNA(Gln). Glutaminyl-tRNA + L-Glutamate + Orthophosphate + ADP <=> L-Glutamyl-tRNA(Gln) + L-Glutamine + ATP + H2O (R03905, EC 6.3.5.7). Catalysed by aspartyl-tRNA(Asn)/glutamyl-tRNA(Gln) amidotransferase subunit A: gatA (V6B39_22995); aspartyl-tRNA(Asn)/glutamyl-tRNA(Gln) amidotransferase subunit B: gatB (V6B39_23000); aspartyl-tRNA(Asn)/glutamyl-tRNA(Gln) amidotransferase subunit C: gatC (V6B39_22990).
- 3'-CMP <=> Cytidine. 3'-CMP + H2O <=> Cytidine + Orthophosphate (R02370, EC 3.1.3.6). Catalysed by 5'/3'-nucleotidase: surE.
- 3-Hydroxyisovaleryl-CoA <=> 3-Methylcrotonyl-CoA. 3-Hydroxyisovaleryl-CoA <=> 3-Methylcrotonyl-CoA + H2O (R04137, EC 4.2.1.17). Catalysed by enoyl-CoA hydratase: V6B39_17150; 3-hydroxyacyl-CoA dehydrogenase / enoyl-CoA hydratase / 3-hydroxybutyryl-CoA epimerase / enoyl-CoA isomerase: fadB.
- (2S,3S)-3-Hydroxy-2-methylbutanoyl-CoA <=> 2-Methylacetoacetyl-CoA. (2S,3S)-3-Hydroxy-2-methylbutanoyl-CoA + NAD+ <=> 2-Methylacetoacetyl-CoA + NADH + H+ (R04203, EC 1.1.1.35). Catalysed by 3-hydroxyacyl-CoA dehydrogenase / enoyl-CoA hydratase / 3-hydroxybutyryl-CoA epimerase / enoyl-CoA isomerase: fadB.
- (2S,3S)-3-Hydroxy-2-methylbutanoyl-CoA <=> 2-Methylbut-2-enoyl-CoA. (2S,3S)-3-Hydroxy-2-methylbutanoyl-CoA <=> 2-Methylbut-2-enoyl-CoA + H2O (R04204, EC 4.2.1.17). Catalysed by enoyl-CoA hydratase: V6B39_17150; 3-hydroxyacyl-CoA dehydrogenase / enoyl-CoA hydratase / 3-hydroxybutyryl-CoA epimerase / enoyl-CoA isomerase: fadB.
- Selenohomocysteine <=> L-Selenomethionine. Selenohomocysteine + 5-Methyltetrahydropteroyltri-L-glutamate <=> L-Selenomethionine + Tetrahydropteroyltri-L-glutamate (R09365, EC 2.1.1.13, 2.1.1.14). Catalysed by 5-methyltetrahydrofolate--homocysteine methyltransferase: metH; 5-methyltetrahydropteroyltriglutamate--homocysteine methyltransferase: metE.
- L-Selenomethionine <=> Selenomethionyl-tRNA(Met). ATP + L-Selenomethionine + tRNA(Met) <=> AMP + Diphosphate + Selenomethionyl-tRNA(Met) (R04773, EC 6.1.1.10). Catalysed by methionyl-tRNA synthetase: metG (V6B39_09260).
- Guanosine 3'-phosphate <=> Guanosine. Guanosine 3'-phosphate + H2O <=> Guanosine + Orthophosphate (R02148, EC 3.1.3.6). Catalysed by 5'/3'-nucleotidase: surE.
- D-Galactarate <=> 5-Dehydro-4-deoxy-D-glucarate. D-Galactarate <=> 5-Dehydro-4-deoxy-D-glucarate + H2O (R05608, EC 4.2.1.42). Catalysed by galactarate dehydratase: garD (V6B39_00670).
- Cobalt-precorrin 3 <=> Cobalt-precorrin 4. Cobalt-precorrin 3 + S-Adenosyl-L-methionine <=> Cobalt-precorrin 4 + S-Adenosyl-L-homocysteine (R05809, EC 2.1.1.131). Catalysed by cobalt-precorrin 5A hydrolase / cobalt-factor III methyltransferase / precorrin-3B C17-methyltransferase: cobJ.
- 2-Fluorobenzoate <=> 2-Fluorocyclohexadiene-cis,cis-1,2-diol-1-carboxylate. 2-Fluorobenzoate + NADH + H+ + Oxygen <=> 2-Fluorocyclohexadiene-cis,cis-1,2-diol-1-carboxylate + NAD+ (R08100, EC 1.14.12.10). Catalysed by benzoate/toluate 1,2-dioxygenase subunit alpha: benA; benzoate/toluate 1,2-dioxygenase subunit beta: benB.
- 3-Fluorobenzoate <=> 5-Fluorocyclohexadiene-cis,cis-1,2-diol-1-carboxylate. 3-Fluorobenzoate + NADH + H+ + Oxygen <=> 5-Fluorocyclohexadiene-cis,cis-1,2-diol-1-carboxylate + NAD+ (R08109, EC 1.14.12.10). Catalysed by benzoate/toluate 1,2-dioxygenase subunit alpha: benA; benzoate/toluate 1,2-dioxygenase subunit beta: benB.
- 4-Fluorocatechol <=> 3-Fluoro-cis,cis-muconate. 4-Fluorocatechol + Oxygen <=> 3-Fluoro-cis,cis-muconate (R08115, EC 1.13.11.1). Catalysed by catechol 1,2-dioxygenase: catA.
- 3-Fluoro-cis,cis-muconate <=> 4-Fluoromuconolactone (R08116, EC 5.5.1.1). Catalysed by muconate cycloisomerase: V6B39_17290.
- 4-Fluorobenzoate <=> 4-Fluorocyclohexadiene-cis,cis-1,2-diol-1-carboxylate. 4-Fluorobenzoate + NADH + H+ + Oxygen <=> 4-Fluorocyclohexadiene-cis,cis-1,2-diol-1-carboxylate + NAD+ (R08110, EC 1.14.12.10). Catalysed by benzoate/toluate 1,2-dioxygenase subunit alpha: benA; benzoate/toluate 1,2-dioxygenase subunit beta: benB.
- Linamarin <=> Acetone cyanohydrin. Linamarin + H2O <=> Acetone cyanohydrin + beta-D-Glucose (R10040, EC 3.2.1.21). Catalysed by beta-glucosidase: bglX.
- L-Allothreonine <=> L-2-Amino-3-oxobutanoic acid. L-Allothreonine + NADP+ <=> L-2-Amino-3-oxobutanoic acid + NADPH + H+ (R10851, EC 1.1.1.381). Catalysed by 3-hydroxy acid dehydrogenase / malonic semialdehyde reductase: V6B39_01500.
- (S)-2-Aminobutanoate <=> gamma-L-Glutamyl-L-2-aminobutyrate. ATP + L-Glutamate + (S)-2-Aminobutanoate <=> ADP + Orthophosphate + gamma-L-Glutamyl-L-2-aminobutyrate (R10993, EC 6.3.2.2). Catalysed by glutamate---cysteine ligase: gshA.
- gamma-L-Glutamyl-L-2-aminobutyrate <=> Ophthalmate. ATP + gamma-L-Glutamyl-L-2-aminobutyrate + Glycine <=> ADP + Orthophosphate + Ophthalmate (R10994, EC 6.3.2.3). Catalysed by glutathione synthase: gshB.
- Acyl-[acyl-carrier protein] <=> Acyl phosphate. Acyl-[acyl-carrier protein] + Orthophosphate <=> Acyl phosphate + Acyl-carrier protein (R12240, EC 2.3.1.274). Catalysed by phosphate acyltransferase: plsX (V6B39_10585).
- Daidzin <=> Daidzein. Daidzin + H2O <=> Daidzein + beta-D-Glucose (R13051, EC 3.2.1.21). Catalysed by beta-glucosidase: bglX.
- Acyl-[acyl-carrier protein] + Malonyl-[acyl-carrier protein] <=> 3-Oxoacyl-[acyl-carrier protein] + CO2 + Acyl-carrier protein (R02768, EC 2.3.1.179, 2.3.1.41). Catalysed by 3-oxoacyl-[acyl-carrier-protein] synthase I: V6B39_02140; 3-oxoacyl-[acyl-carrier-protein] synthase II: V6B39_02155.

Other genes on the map:
- ccoN (V6B39_12320): cytochrome c oxidase cbb3-type subunit I [K00404; EC 7.1.1.9]
- ccoN (V6B39_12340): cytochrome c oxidase cbb3-type subunit I [K00404; EC 7.1.1.9]
- ccoN (V6B39_13155): cytochrome c oxidase cbb3-type subunit I [K00404; EC 7.1.1.9]
- ccoO (V6B39_12315): cytochrome c oxidase cbb3-type subunit II [K00405]
- ccoO (V6B39_12335): cytochrome c oxidase cbb3-type subunit II [K00405]
- ccoP (V6B39_12305): cytochrome c oxidase cbb3-type subunit III [K00406]
- ccoP (V6B39_12325): cytochrome c oxidase cbb3-type subunit III [K00406]
- V6B39_12310: CcoQ/FixQ family Cbb3-type cytochrome c oxidase assembly chaperone [K00407]
- petA (V6B39_08300): ubiquinol-cytochrome c reductase iron-sulfur subunit [K00411; EC 7.1.1.8]
- desA (V6B39_03350): stearoyl-CoA desaturase (Delta-9 desaturase) [K00507; EC 1.14.19.1]
- atpB (V6B39_03920): F-type H+-transporting ATPase subunit a [K02108]
- atpE (V6B39_03915): F-type H+-transporting ATPase subunit c [K02110]
- atpA (V6B39_03900): F-type H+/Na+-transporting ATPase subunit alpha [K02111; EC 7.1.2.2, 7.2.2.1]
- atpD (V6B39_03890): F-type H+/Na+-transporting ATPase subunit beta [K02112; EC 7.1.2.2, 7.2.2.1]
- atpG (V6B39_03895): F-type H+-transporting ATPase subunit gamma [K02115]
- ctaD (V6B39_04640): cytochrome c oxidase subunit I [K02274; EC 7.1.1.9]
- coxB (V6B39_04645): cytochrome c oxidase subunit II [K02275; EC 7.1.1.9]
- cyoD (V6B39_08525): cytochrome o ubiquinol oxidase subunit IV [K02300]
- waaF (V6B39_01965): lipopolysaccharide heptosyltransferase II [K02843; EC 2.4.99.24]
- rfaP (V6B39_01950): lipopolysaccharide core heptose(I) kinase [K02848; EC 2.7.1.235]
- mtgA (V6B39_05585): peptidoglycan glycosyltransferase [K03814; EC 2.4.99.28]
- mrcB (V6B39_00075): penicillin-binding protein 1B [K05365; EC 2.4.99.28, 3.4.16.4]
- pbpC (V6B39_01155): penicillin-binding protein 1C [K05367; EC 2.4.99.28]
- mrdA (V6B39_07005): penicillin-binding protein 2 [K05515; EC 3.4.16.4]
- mrdA (V6B39_14735): penicillin-binding protein 2 [K05515; EC 3.4.16.4]
- V6B39_07025: D-alanyl-D-alanine carboxypeptidase family protein [K07258; EC 3.4.16.4]
- V6B39_08700: cytochrome c family protein [K08738]

The pathway described above: Metabolic pathways - Pseudomonas bubulae
KEGG pathway pbub01100

Modules complete in this genome:
- Valine/isoleucine biosynthesis, pyruvate => valine / 2-oxobutanoate => isoleucine (M00019)
- Serine biosynthesis, glycerate-3P => serine (M00020)
- Cysteine biosynthesis, serine => cysteine (M00021)
- Shikimate pathway, phosphoenolpyruvate + erythrose-4P => chorismate (M00022)
- Tryptophan biosynthesis, chorismate => tryptophan (M00023)
- Phenylalanine biosynthesis, chorismate => phenylpyruvate => phenylalanine (M00024)
- Riboflavin biosynthesis, plants and bacteria, GTP => riboflavin/FMN/FAD (M00125)
- Histidine biosynthesis, PRPP => histidine (M00026)
- Ornithine biosynthesis, glutamate => ornithine (M00028)
- Pyrimidine degradation, uracil => beta-alanine, thymine => 3-aminoisobutanoate (M00046)
- De novo purine biosynthesis, PRPP + glutamine => IMP (M00048)
- Adenine ribonucleotide biosynthesis, IMP => ADP,ATP (M00049)
- Guanine ribonucleotide biosynthesis, IMP => GDP,GTP (M00050)
- Cytochrome c oxidase, cbb3-type (M00156)
- Methionine salvage pathway (M00034)
- Leucine degradation, leucine => acetoacetate + acetyl-CoA (M00036)
- beta-Oxidation, acyl-CoA synthesis (M00086)
- CMP-KDO biosynthesis, ribulose-5P => CMP-KDO (M00063)
- ADP-LDmanHep biosynthesis, sedoheptulose-7P => ADP-LDmanHep (M00064)
- Histidine degradation, histidine => N-formiminoglutamate => glutamate (M00045)
- NADH:quinone oxidoreductase, prokaryotes (M00144)
- Succinate dehydrogenase, prokaryotes (M00149)
- Citrate cycle, first carbon oxidation, oxaloacetate => 2-oxoglutarate (M00010)
- Citrate cycle, second carbon oxidation, 2-oxoglutarate => oxaloacetate (M00011)
- Glycolysis, core module involving three-carbon compounds (M00002)
- Gluconeogenesis, oxaloacetate => fructose-6P (M00003)
- Pentose phosphate pathway (Pentose phosphate cycle) (M00004)
- Pentose phosphate pathway, oxidative phase, glucose-6P => ribulose-5P (M00006)
- NAD biosynthesis, aspartate => quinolinate => NAD (M00115)
- Ubiquinone biosynthesis, prokaryotes, chorismate (+ polyprenyl-PP) => ubiquinol (M00117)
- Glutathione biosynthesis, glutamate => glutathione (M00118)
- Pentose phosphate pathway, non-oxidative phase, fructose-6P => ribose-5P (M00007)
- Entner-Doudoroff pathway, glucose-6P => glyceraldehyde-3P + pyruvate (M00008)
- Proline biosynthesis, glutamate => proline (M00015)
- Lysine biosynthesis, succinyl-DAP pathway, aspartate => lysine (M00016)
- Coenzyme A biosynthesis, pantothenate => CoA (M00120)
- Heme biosynthesis, plants and bacteria, glutamate => heme (M00121)
- Cobalamin biosynthesis, cobyrinate a,c-diamide => cobalamin (M00122)
- Biotin biosynthesis, pimeloyl-ACP/CoA => biotin (M00123)
- Pyridoxal phosphate biosynthesis, erythrose-4P => pyridoxal-P (M00124)
- Assimilatory sulfate reduction, sulfate => H2S (M00176)
- Cytochrome bc1 complex respiratory unit (M00151)
- Cytochrome c oxidase, prokaryotes (M00155)
- UDP-Glc biosynthesis, Glc => UDP-Glc (M00549)
- Betaine biosynthesis, choline => betaine (M00555)
- Glycine cleavage system (M00621)
- Assimilatory nitrate reduction, nitrate => ammonia (M00531)
- Catechol ortho-cleavage, catechol => 3-oxoadipate (M00568)
- Isoleucine biosynthesis, threonine => 2-oxobutanoate => isoleucine (M00570)
- Pimeloyl-ACP biosynthesis, BioC-BioH pathway, malonyl-ACP => pimeloyl-ACP (M00572)
- F-type ATPase, prokaryotes and chloroplasts (M00157)
- Leucine biosynthesis, 2-oxoisovalerate => 2-oxoisocaproate (M00432)
- Fatty acid biosynthesis, elongation (M00083)
- Pyruvate oxidation, pyruvate => acetyl-CoA (M00307)
- beta-Oxidation (M00087)
- Phosphatidylethanolamine (PE) biosynthesis, PA => PS => PE (M00093)
- dTDP-L-Rha biosynthesis, Glc-1P => dTDP-L-Rha (M00793)
- Arginine succinyltransferase pathway, arginine => glutamate (M00879)
- Lipoic acid biosynthesis, plants and bacteria, octanoyl-ACP => dihydrolipoyl-E2/H (M00881)
- Pyrimidine deoxyribonucleotide biosynthesis, UDP => dTTP (M00938)
- Betaine degradation, bacteria, betaine => pyruvate (M00975)
- Proline degradation, proline => glutamate (M00970)
- Lysine degradation, bacteria, L-lysine => glutarate => succinate/acetyl-CoA (M00957)
- UDP-GlcNAc biosynthesis, prokaryotes, Fru-6P => UDP-GlcNAc (M00909)
- UDP-MurNAc biosynthesis, Fru-6P => UDP-MurNAc (M00995)
- PreQ1 biosynthesis, GTP => 7-Aminomethyl-7-deazaguanine (M00988)
- UDP-MurNAc biosynthesis, anhMurNAc => UDP-MurNAc (M00996)
- Methylcitrate cycle (M00982)
